Histidine metabolism in Bacillus subtilis subsp. subtilis str. 168
Subsystem of RaH1_transposed_filled_constrained (YahyaFarooqi/AntiGEM), a genome-scale metabolic model of Bacillus subtilis subsp. subtilis str. 168. It holds 7 reactions and 6 genes.
The model file names no subsystems; reactions are grouped by the subsystem or pathway that their identifiers have in BiGG, VMH, KEGG or MetaCyc, so a group may be only a fragment of its pathway.

reaction | equation | compartment | EC | gene rule | PMID
ALLTAHr: Allantoate amidinohydrolase  reversible | Allantoate + H2O <=> (-)-Ureidoglycolate + Urea | cytosol | 3.5.3.4 | - | -
HISTP: Histidinol-phosphatase | H2O + L-Histidinol phosphate => L-Histidinol + Phosphate | cytosol | 3.1.3.15 | hisK [BSU29620] | -
HISTD: Histidinol dehydrogenase | H2O + L-Histidinol + 2 NAD+ => 3 H+ + L-Histidine + 2 NADH | cytosol | 1.1.1.23 | hisD [BSU34910] | -
PRMICI: 1-(5-phosphoribosyl)-5-[(5-phosphoribosylamino)methylideneamino)imidazole-4-carboxamide isomerase | 1-(5-Phosphoribosyl)-5-[(5-phosphoribosylamino)methylideneamino]imidazole-4-carboxamide <=> 5-[(5-phospho-1-deoxyribulos-1-ylamino)methylideneamino]-1-(5-phosphoribosyl)imidazole-4-carboxamide | cytosol | 5.3.1.16 | hisA [BSU34880] | -
PRPPS: Phosphoribosylpyrophosphate synthetase | ATP + Alpha-D-Ribose 5-phosphate <=> AMP + H+ + 5-Phospho-alpha-D-ribose 1-diphosphate | cytosol | 2.7.6.1 | prs [BSU00510] | -
ATPPRT: ATP phosphoribosyltransferase | ATP + 5-Phospho-alpha-D-ribose 1-diphosphate <=> Diphosphate + 1-(5-Phosphoribosyl)-ATP | cytosol | 2.4.2.17 | hisG [BSU34920] | -
PRATPP: Phosphoribosyl-ATP pyrophosphatase | H2O + 1-(5-Phosphoribosyl)-ATP => H+ + Diphosphate + 1-(5-Phosphoribosyl)-AMP | cytosol | 3.6.1.31 | hisIE [BSU34860] | -